Cofactor and Prosthetic Group Biosynthesis in an organism or community that the file does not name
Subsystem of SRR9220141.asm1 (Gibbons-Lab/2021_microbiome_course_data), a genome-scale metabolic model of an organism or community that the file does not name. It holds 103 reactions and 77 genes.
The model file names no subsystems; reactions are grouped by the subsystem or pathway that their identifiers have in BiGG, VMH, KEGG or MetaCyc, so a group may be only a fragment of its pathway.

reaction | equation | compartment | EC | gene rule | PMID
P-aminobenzoyl-glutamate hydrolase | 4-aminobenzoyl-glutamate + H2O <=> 4-Aminobenzoate + L-Glutamate | cytosol | - | k141_36_3 and k141_8_44 | -
Dihydrofolate synthase | ATP + Dihydropteroate + L-Glutamate => ADP + 7,8-Dihydrofolate + H+ + Phosphate | cytosol | 6.3.2.12, 6.3.2.17 | k141_82_2 | -
Dihydrofolate reductase | 7,8-Dihydrofolate + H+ + Nicotinamide adenine dinucleotide phosphate - reduced <=> Nicotinamide adenine dinucleotide phosphate + 5,6,7,8-Tetrahydrofolate | cytosol | 1.5.1.3 | k141_121_10 or k141_42_63 or k141_42_64 or k141_94_15 | -
Glutamyl-tRNA synthetase | ATP + L-Glutamate + TRNA (Glu) => AMP + L-Glutamyl-tRNA(Glu) + Diphosphate | cytosol | 6.1.1.17, 6.1.1.24 | k141_111_6 | -
Glutamyl-tRNA reductase | L-Glutamyl-tRNA(Glu) + H+ + Nicotinamide adenine dinucleotide phosphate - reduced => L-Glutamate 1-semialdehyde + Nicotinamide adenine dinucleotide phosphate + TRNA (Glu) | cytosol | 1.2.1.70 | - | -
Glutamate-1-semialdehyde aminotransferase | L-Glutamate 1-semialdehyde <=> 5-Amino-4-oxopentanoate | cytosol | 5.4.3.8 | - | -
Porphobilinogen synthase | 2 5-Amino-4-oxopentanoate => 2 H2O + H+ + Porphobilinogen | cytosol | 4.2.1.24 | - | -
Hydroxymethylbilane synthase | H2O + 4 Porphobilinogen => Hydroxymethylbilane + 4 Ammonium | cytosol | 2.5.1.61, 4.3.1.8 | - | -
Uroporphyrinogen-III synthase | Hydroxymethylbilane => H2O + Uroporphyrinogen III | cytosol | 4.2.1.75 | - | -
Uroporphyrinogen decarboxylase (uroporphyrinogen III) | 4 H+ + Uroporphyrinogen III => 4 CO2 + Coproporphyrinogen III | cytosol | 4.1.1.37 | - | -
Coproporphyrinogen oxidase (O2 required) | Coproporphyrinogen III + 2 H+ + O2 => 2 CO2 + 2 H2O + Protoporphyrinogen IX | cytosol | 1.3.3.3 | k141_79_11 | -
Protoporphyrinogen oxidase (aerobic) | 1.5 O2 + Protoporphyrinogen IX => 3 H2O + Protoporphyrin | cytosol | 1.3.3.4 | k141_148_21 | -
Ferrochelatase | Fe2+ + Protoporphyrin => 2 H+ + Protoheme | cytosol | 4.99.1.1 | - | -
Oxygen Independent coproporphyrinogen-III oxidase | 2 S-Adenosyl-L-methionine + Coproporphyrinogen III => 2 CO2 + 2 5'-Deoxyadenosine + 2 L-Methionine + Protoporphyrinogen IX | cytosol | 1.3.98.3, 1.3.99.22 | k141_79_11 | -
5'-deoxyadenosine nuclosidase | 5'-Deoxyadenosine + H2O => 5'-deoxyribose + Adenine | cytosol | - | k141_148_63 | -
GSEALD | L-Glutamate 1-semialdehyde + H2O + Nicotinamide adenine dinucleotide phosphate => L-Glutamate + 2 H+ + Nicotinamide adenine dinucleotide phosphate - reduced | cytosol | - | - | -
Pyridoxal 5-phosphate synthase | Glyceraldehyde 3-phosphate + L-Glutamine + D-Ribulose 5-phosphate <=> L-Glutamate + 3 H2O + H+ + Phosphate + Pyridoxal 5'-phosphate | cytosol | 4.3.3.6 | - | -
D-alanine transaminase | D-Alanine + Pyridoxal 5'-phosphate => Pyridoxamine 5'-phosphate + Pyruvate | cytosol | - | k141_148_19 | -
Hypothetical enyme | H2O + Pyridoxamine 5'-phosphate => Phosphate + Pyridoxamine | cytosol | 3.1.3.74 | k141_20_47 | -
Pyridoxamine kinase | ATP + Pyridoxamine => ADP + H+ + Pyridoxamine 5'-phosphate | cytosol | 2.7.1.35 | k141_42_137 | -
1-deoxy-D-xylulose 5-phosphate synthase | Glyceraldehyde 3-phosphate + H+ + Pyruvate => CO2 + 1-deoxy-D-xylulose 5-phosphate | cytosol | 2.2.1.7 | k141_124_69 | -
1-deoxy-D-xylulose reductoisomerase | 1-deoxy-D-xylulose 5-phosphate + H+ + Nicotinamide adenine dinucleotide phosphate - reduced => 2-C-methyl-D-erythritol 4-phosphate + Nicotinamide adenine dinucleotide phosphate | cytosol | 1.1.1.267 | - | -
Thiazole phosphate synthesis | ATP + L-Cysteine + 1-deoxy-D-xylulose 5-phosphate + L-Tyrosine => 4-Hydroxy-benzyl alcohol + 4-Methyl-5-(2-phosphoethyl)-thiazole + L-Alanine + AMP + CO2 + H2O + H+ + Diphosphate | cytosol | - | k141_148_57 or k141_181_3 or (k141_148_57 and k141_16_14) or (k141_16_14 and k141_65_14) | -
Thiamine-phosphate diphosphorylase | 2-Methyl-4-amino-5-hydroxymethylpyrimidine diphosphate + 4-Methyl-5-(2-phosphoethyl)-thiazole + H+ => Diphosphate + Thiamin monophosphate | cytosol | 2.5.1.3 | k141_42_137 | -
Alanine transaminase | L-Alanine + Pyridoxal 5'-phosphate => Pyridoxamine 5'-phosphate + Pyruvate | cytosol | - | k141_148_19 | -
Pyridoxal 5-phosphate phosphatase | H2O + Pyridoxal 5'-phosphate => Phosphate + Pyridoxal | cytosol | 3.1.3.74 | k141_129_5 or k141_146_48 or k141_20_47 or k141_25_63 or k141_83_9 | -
Pyridoxal kinase | ATP + Pyridoxal => ADP + H+ + Pyridoxal 5'-phosphate | cytosol | 2.7.1.35 | k141_42_137 | -
4-Hydroxy-L-threonine kinase | 4-Hydroxy-L-threonine + ATP => ADP + H+ + O-Phospho-4-hydroxy-L-threonine | cytosol | 2.7.1 | k141_55_15 | -
4-amino-4-deoxychorismate synthase | Chorismate + L-Glutamine => 4-amino-4-deoxychorismate + L-Glutamate | cytosol | 2.6.1.85 | k141_160_22 or k141_160_23 or k141_166_4 or (k141_160_22 and k141_160_23) | -
4-aminobenzoate synthase | 4-amino-4-deoxychorismate => 4-Aminobenzoate + H+ + Pyruvate | cytosol | 4.1.3.38 | k141_160_22 or k141_60_1 | -
5-amino-6-(5-phosphoribosylamino)uracil reductase | 5-Amino-6-(5'-phosphoribosylamino)uracil + H+ + Nicotinamide adenine dinucleotide phosphate - reduced => 5-Amino-6-(5'-phosphoribitylamino)uracil + Nicotinamide adenine dinucleotide phosphate | cytosol | 1.1.1.193 | k141_20_44 | -
Pyrimidine phosphatase | 5-Amino-6-(5'-phosphoribitylamino)uracil + H2O => 4-(1-D-Ribitylamino)-5-aminouracil + Phosphate | cytosol | 3.1.3.-, 3.1.3.104 | k141_25_63 | -
Riboflavin synthase | 4-(1-D-Ribitylamino)-5-aminouracil + 3,4-dihydroxy-2-butanone 4-phosphate => 6,7-Dimethyl-8-(1-D-ribityl)lumazine + 2 H2O + Phosphate | cytosol | 2.5.1.78, 2.5.1.9 | - | -
Riboflavin synthase | 2 6,7-Dimethyl-8-(1-D-ribityl)lumazine => 4-(1-D-Ribitylamino)-5-aminouracil + Riboflavin C17H20N4O6 | cytosol | 2.5.1.9 | - | -
Flavin reductase | H+ + Nicotinamide adenine dinucleotide phosphate - reduced + Riboflavin C17H20N4O6 => Nicotinamide adenine dinucleotide phosphate + Reduced riboflavin | cytosol | 1.5.1.30, 1.5.1.41 | k141_63_3 | -
Riboflavin kinase | ATP + Riboflavin C17H20N4O6 => ADP + FMN C17H19N4O9P + H+ | cytosol | 2.7.1.26 | k141_94_16 | -
FMN adenylyltransferase | ATP + FMN C17H19N4O9P + H+ => Flavin adenine dinucleotide oxidized + Diphosphate | cytosol | 2.7.7.2 | k141_94_16 | -
FMN reductase | FMN C17H19N4O9P + H+ + Nicotinamide adenine dinucleotide - reduced => Reduced FMN + Nicotinamide adenine dinucleotide | cytosol | 1.5.1.-, 1.5.1.36, 1.5.1.39, 1.5.1.41, 1.5.1.42 | k141_160_8 | -
Aspartate 1-decarboxylase | L-Aspartate + H+ => Beta-Alanine + CO2 | cytosol | 4.1.1.11, 4.1.1.15 | k141_103_50 | -
Pantothenate synthase | Beta-Alanine + ATP + (R)-Pantoate => AMP + H+ + (R)-Pantothenate + Diphosphate | cytosol | 6.3.2.1 | k141_42_78 | -
Pantothenate kinase | ATP + (R)-Pantothenate => D-4'-Phosphopantothenate + ADP + H+ | cytosol | 2.7.1.33 | k141_182_26 | -
Phosphopantothenate-cysteine ligase | D-4'-Phosphopantothenate + CTP + L-Cysteine => N-((R)-4-Phosphopantothenoyl)-L-cysteine + CMP + H+ + Diphosphate | cytosol | 6.3.2.5 | k141_129_22 | -
Phosphopantothenoylcysteine decarboxylase | N-((R)-4-Phosphopantothenoyl)-L-cysteine + H+ => CO2 + Pantetheine 4'-phosphate | cytosol | 4.1.1.36 | k141_129_22 | -
Pantetheine-phosphate adenylyltransferase | ATP + H+ + Pantetheine 4'-phosphate => Dephospho-CoA + Diphosphate | cytosol | 2.7.7.3 | k141_166_37 | -
Dephospho-CoA kinase | ATP + Dephospho-CoA => ADP + Coenzyme A + H+ | cytosol | 2.7.1.24 | k141_140_49 | -
L-aspartate oxidase | L-Aspartate + Ubiquinone-8 => H+ + Iminoaspartate + Ubiquinol-8 | cytosol | - | k141_20_39 | -
Quinolinate synthase | Dihydroxyacetone phosphate + Iminoaspartate => 2 H2O + Phosphate + Quinolinate | cytosol | 2.5.1.72 | k141_20_41 | -
Nicotinate-nucleotide diphosphorylase (carboxylating) | 2 H+ + 5-Phospho-alpha-D-ribose 1-diphosphate + Quinolinate => CO2 + Nicotinate D-ribonucleotide + Diphosphate | cytosol | 2.4.2.19 | k141_20_40 | -
L-aspartate oxidase | L-Aspartate + Menaquinone 8 => H+ + Iminoaspartate + Menaquinol 8 | cytosol | - | k141_20_39 | -
L-aspartate oxidase | L-Aspartate + Fumarate => H+ + Iminoaspartate + Succinate | cytosol | 1.5.99 | k141_20_38 or k141_20_39 | -
L-aspartate oxidase | L-Aspartate + O2 => Hydrogen peroxide + H+ + Iminoaspartate | cytosol | 1.4.3.16 | k141_20_39 | -
4-(cytidine 5'-diphospho)-2-C-methyl-D-erythritol kinase | 4-(cytidine 5'-diphospho)-2-C-methyl-D-erythritol + ATP => 2-phospho-4-(cytidine 5'-diphospho)-2-C-methyl-D-erythritol + ADP + H+ | cytosol | 2.7.1.148 | k141_55_15 | -
2-C-methyl-D-erythritol 2,4-cyclodiphosphate synthase | 2-phospho-4-(cytidine 5'-diphospho)-2-C-methyl-D-erythritol => 2-C-methyl-D-erythritol 2,4-cyclodiphosphate + CMP | cytosol | 4.6.1.12 | - | -
3,4-Dihydroxy-2-butanone-4-phosphate synthase | D-Ribulose 5-phosphate => 3,4-dihydroxy-2-butanone 4-phosphate + Formate | cytosol | 4.1.99.12 | - | -
1-hydroxy-2-methyl-2-(E)-butenyl 4-diphosphate reductase (dmpp) | 1-hydroxy-2-methyl-2-(E)-butenyl 4-diphosphate + H+ + Nicotinamide adenine dinucleotide - reduced => Dimethylallyl diphosphate + H2O + Nicotinamide adenine dinucleotide | cytosol | 1.17.1.2 | k141_42_77 | -
Dimethylallyltranstransferase | Dimethylallyl diphosphate + Isopentenyl diphosphate => Geranyl diphosphate + Diphosphate | cytosol | 2.5.1.1 | k141_122_36 or k141_74_17 | -
Geranyltranstransferase | Geranyl diphosphate + Isopentenyl diphosphate => Farnesyl diphosphate + Diphosphate | cytosol | 2.5.1.10 | k141_122_36 or k141_74_17 or k141_94_28 | -
Octaprenyl pyrophosphate synthase | Farnesyl diphosphate + 5 Isopentenyl diphosphate => All-trans-Octaprenyl diphosphate + 5 Diphosphate | cytosol | 2.5.1.90 | k141_74_17 | -
1,4-dihydroxy-2-naphthoate octaprenyltransferase | 1,4-Dihydroxy-2-naphthoate + H+ + All-trans-Octaprenyl diphosphate => 2-Demethylmenaquinol 8 + CO2 + Diphosphate | cytosol | 2.5.1.74 | k141_103_68 | -
S-adenosylmethione:2-demthylmenaquinole methyltransferase (menaquinone 8) | 2-Demethylmenaquinol 8 + S-Adenosyl-L-methionine => S-Adenosyl-L-homocysteine + H+ + Menaquinol 8 | cytosol | 2.1.1.163 | - | -
Hydroxybenzoate octaprenyltransferase | 4-Hydroxybenzoate + All-trans-Octaprenyl diphosphate => 3-Octaprenyl-4-hydroxybenzoate + Diphosphate | cytosol | 2.5.1.39 | - | -
Octaprenyl-hydroxybenzoate decarboxylase | 3-Octaprenyl-4-hydroxybenzoate + H+ => 2-Octaprenylphenol + CO2 | cytosol | 4.1.1.98 | k141_103_68 | -
2-Octaprenylphenol hydroxylase | 2-Octaprenylphenol + 0.5 O2 => 2-Octaprenyl-6-hydroxyphenol | cytosol | - | k141_71_54 | -
Undecaprenyl diphosphate synthase | Farnesyl diphosphate + 8 Isopentenyl diphosphate + H+ => 8 Diphosphate + Undecaprenyl diphosphate | cytosol | 2.5.1.31 | k141_94_28 or (k141_74_17 and k141_94_28) | -
Isopentenyl-diphosphate D-isomerase | Isopentenyl diphosphate <=> Dimethylallyl diphosphate | cytosol | 5.3.3.2 | k141_103_19 | -
Erythrose 4-phosphate dehydrogenase | D-Erythrose 4-phosphate + H2O + Nicotinamide adenine dinucleotide <=> 4-Phospho-D-erythronate + 2 H+ + Nicotinamide adenine dinucleotide - reduced | cytosol | 1.2.1.72 | k141_128_13 | -
GDP diphosphokinase | ATP + GDP => AMP + H+ + Guanosine 3',5'-bis(diphosphate) | cytosol | 2.7.6.5 | k141_125_16 or k141_25_23 | -
Guanosine-3',5'-bis(diphosphate) 3'-diphosphatase | H2O + Guanosine 3',5'-bis(diphosphate) => GDP + Diphosphate | cytosol | 3.1.7.2 | k141_125_16 or k141_25_23 | -
Glutathione oxidoreductase | Oxidized glutathione + H+ + Nicotinamide adenine dinucleotide phosphate - reduced <=> 2 Reduced glutathione + Nicotinamide adenine dinucleotide phosphate | cytosol | 1.8.1.7 | k141_119_5 or k141_42_16 | -
Glutathione hydralase (periplasmic) | Reduced glutathione + H2O => Cys Gly + L-Glutamate | periplasm | 3.4.19.13 | - | -
GTP cyclohydrolase I | GTP + H2O => 2-Amino-4-hydroxy-6-(erythro-1,2,3-trihydroxypropyl)dihydropteridine triphosphate + Formate + H+ | cytosol | 3.5.4.16 | - | -
Dihydroneopterin triphosphate pyrophosphatase | 2-Amino-4-hydroxy-6-(erythro-1,2,3-trihydroxypropyl)dihydropteridine triphosphate + H2O => Dihydroneopterin monophosphate + H+ + Diphosphate | cytosol | 3.6.1.67 | k141_10_1 or k141_12_20 or k141_148_65 or k141_42_80 | -
Dihydroneopterin monophosphate dephosphorylase | Dihydroneopterin monophosphate + H2O => Dihydroneopterin + Phosphate | cytosol | 3.6.1.- | k141_10_1 or k141_12_20 or k141_42_80 | -
GTP diphosphokinase | ATP + GTP => AMP + Guanosine 3'-diphosphate 5'-triphosphate + H+ | cytosol | 2.7.6.5 | k141_125_16 or k141_25_23 | -
Guanosine 3'-diphosphate 5'-triphosphate 3'-diphosphatase | Guanosine 3'-diphosphate 5'-triphosphate + H2O => GTP + Diphosphate | cytosol | 3.1.7.2 | k141_125_16 | -
Hydroxymethylpyrimidine kinase (ATP) | 4-Amino-5-hydroxymethyl-2-methylpyrimidine + ATP => 4-Amino-2-methyl-5-phosphomethylpyrimidine + ADP + H+ | cytosol | 2.7.1.49 | k141_124_3 or k141_42_137 | -
Phosphomethylpyrimidine kinase | 4-Amino-2-methyl-5-phosphomethylpyrimidine + ATP => 2-Methyl-4-amino-5-hydroxymethylpyrimidine diphosphate + ADP | cytosol | 2.7.4.7 | k141_124_3 or k141_128_24 or k141_42_137 | -
2-Methyl-4-amino-5-hydroxymethylpyrimidine diphosphatase | 2-Methyl-4-amino-5-hydroxymethylpyrimidine diphosphate + H2O => 4-Amino-2-methyl-5-phosphomethylpyrimidine + H+ + Phosphate | cytosol | - | k141_146_48 or k141_25_63 or k141_83_9 | -
Isochorismate synthase | Chorismate <=> Isochorismate | cytosol | 5.4.4.2 | - | -
Isochorismatase | H2O + Isochorismate => 2,3-Dihydro-2,3-dihydroxybenzoate + Pyruvate | cytosol | 3.3.2.1 | - | -
2,3-dihydro-2,3-dihydroxybenzoate dehydrogenase | 2,3-Dihydro-2,3-dihydroxybenzoate + Nicotinamide adenine dinucleotide <=> 2,3-Dihydroxybenzoate + H+ + Nicotinamide adenine dinucleotide - reduced | cytosol | 1.3.1.28 | k141_146_66 or k141_96_43 | -
1-hydroxy-2-methyl-2-(E)-butenyl 4-diphosphate reductase (ipdp) | 1-hydroxy-2-methyl-2-(E)-butenyl 4-diphosphate + H+ + Nicotinamide adenine dinucleotide - reduced => H2O + Isopentenyl diphosphate + Nicotinamide adenine dinucleotide | cytosol | 1.17.1.2 | k141_42_77 | -
Lipoate-ATP adenylate transferase | ATP + Lipoate + H+ => Lipoyl-AMP + Diphosphate | cytosol | 2.7.7.63, 6.3.1.20 | k141_42_55 | -
Lipoyl-adenylate protein ligase | Lipoyl-AMP => AMP + Lipoate (protein bound) | cytosol | - | k141_122_12 or k141_42_55 | -
L threonine kinase | ATP + L-Threonine => ADP + H+ + L-Threonine O-3-phosphate | cytosol | 2.7.1.177 | k141_55_35 | -
L threonine phosphate decarboxylase | H+ + L-Threonine O-3-phosphate => D-1-Aminopropan-2-ol O-phosphate + CO2 | cytosol | 4.1.1.81 | k141_148_12 | -
3-methyl-2-oxobutanoate hydroxymethyltransferase | 3-Methyl-2-oxobutanoate + H2O + 5,10-Methylenetetrahydrofolate => 2-Dehydropantoate + 5,6,7,8-Tetrahydrofolate | cytosol | 2.1.2.11 | - | -
2-dehydropantoate 2-reductase | 2-Dehydropantoate + H+ + Nicotinamide adenine dinucleotide phosphate - reduced => Nicotinamide adenine dinucleotide phosphate + (R)-Pantoate | cytosol | 1.1.1.169 | k141_167_2 | -
NAD diphosphatase | H2O + Nicotinamide adenine dinucleotide => AMP + 2 H+ + NMN | cytosol | 3.6.1.22, 3.6.1.9 | k141_29_20 | -
Nicotinamide-nucleotide adenylyltransferase | ATP + H+ + NMN => Nicotinamide adenine dinucleotide + Diphosphate | cytosol | 2.7.7.1, 2.7.7.18 | k141_96_30 | -
NMN nucleosidase | H2O + NMN => H+ + Nicotinamide + Alpha-D-Ribose 5-phosphate | cytosol | 3.2.2.14 | k141_128_4 | -
Nicotinamidase | H2O + Nicotinamide => Nicotinate + Ammonium | cytosol | 3.5.1.19 | k141_148_62 or k141_25_20 | -
Nicotinic acid mononucleotide pyrophosphorylase | ATP + H2O + Nicotinate + 5-Phospho-alpha-D-ribose 1-diphosphate => ADP + Nicotinate D-ribonucleotide + Phosphate + Diphosphate | cytosol | 6.3.4.21 | k141_10_9 | -
NAD kinase | ATP + Nicotinamide adenine dinucleotide => ADP + H+ + Nicotinamide adenine dinucleotide phosphate | cytosol | 2.7.1.23 | k141_25_24 | -
NAD nucleosidase | H2O + Nicotinamide adenine dinucleotide => ADPribose + H+ + Nicotinamide | cytosol | 3.2.2.5, 3.2.2.6, 3.5.1.- | - | -
NAD synthase (nh3) | ATP + Deamino-NAD+ + Ammonium => AMP + H+ + Nicotinamide adenine dinucleotide + Diphosphate | cytosol | 6.3.1.5, 6.3.5.1 | k141_10_10 | -
PNCDC | H+ + N-Pantothenoylcysteine => CO2 + Pantetheine | cytosol | 4.1.1.30 | k141_182_26 | -
O-succinylbenzoate-CoA synthase | 2-Succinyl-6-hydroxy-2,4-cyclohexadiene-1-carboxylate => H2O + O-Succinylbenzoate | cytosol | 4.2.1.113 | - | -
O-succinylbenzoate-CoA ligase | ATP + Coenzyme A + O-Succinylbenzoate => AMP + Diphosphate + O-Succinylbenzoyl-CoA | cytosol | 6.2.1.26 | k141_122_5 | -
Naphthoate synthase | O-Succinylbenzoyl-CoA => Coenzyme A + 1,4-Dihydroxy-2-naphthoate | cytosol | 4.1.3.36 | - | -
Thiamin pyrophosphatase | H2O + Thiamine diphosphate => H+ + Phosphate + Thiamin monophosphate | cytosol | 3.6.1.-, 3.6.1.15 | k141_11_23 or k141_20_47 | -
Pyridoxine 5-phosphate phosphatase | H2O + Pyridoxine 5'-phosphate => Phosphate + Pyridoxine | cytosol | 3.1.3.74 | k141_129_5 or k141_20_47 | -
Pyridoxine kinase | ATP + Pyridoxine => ADP + H+ + Pyridoxine 5'-phosphate | cytosol | 2.7.1.35 | k141_42_137 | -

Genes: k141_146_48, k141_25_63, k141_83_9, k141_36_3, k141_8_44, k141_55_15, k141_148_63, k141_160_22, k141_60_1, k141_160_23, k141_166_4, k141_148_19, k141_20_44, k141_103_50, k141_20_39, k141_20_38, k141_79_11, k141_146_66, k141_96_43, k141_121_10, k141_42_63, k141_42_64, k141_94_15, k141_82_2, k141_103_68, k141_122_36, k141_74_17, k141_42_77, k141_10_1, k141_12_20, k141_42_80, k141_148_65, k141_140_49, k141_167_2, k141_124_69, k141_128_13, k141_63_3, k141_94_16, k141_160_8, k141_125_16, k141_25_23, k141_111_6, k141_94_28, k141_119_5, k141_42_16, k141_124_3, k141_42_137, k141_20_47, k141_103_19, k141_122_12, k141_42_55, k141_55_35, k141_29_20, k141_25_24, k141_10_10, k141_10_9, k141_96_30, k141_128_4, k141_148_62, k141_25_20, k141_20_40, k141_71_54, k141_42_78, k141_129_5, k141_128_24, k141_182_26, k141_129_22, k141_148_21, k141_166_37, k141_20_41, k141_122_5, k141_11_23, k141_148_12, k141_148_57, k141_181_3, k141_16_14, k141_65_14